Tryptophan metabolism in an organism or community that the file does not name
Subsystem of mit1002_rast_omegga.mdl.all_sequential_gf_bio1 (wosnat/alteromonas_curation_feb2025), a genome-scale metabolic model of an organism or community that the file does not name. It holds 5 reactions and 3 genes.
The model file names no subsystems; reactions are grouped by the subsystem or pathway that their identifiers have in BiGG, VMH, KEGG or MetaCyc, so a group may be only a fragment of its pathway.

- H2O + 3-Hydroxy-L-kynurenine -> L-Alanine + H+ + 3-Hydroxyanthranilate in the cytosol. 3-Hydroxy-L-kynurenine hydrolase (EC 3.7.1.3), encoded by 1609_gene. Rhea 25146; KEGG R02668; MetaNetX MNXR100656.
- H2O + L-Kynurenine <-> L-Alanine + H+ + Anthranilate in the cytosol. L-Kynurenine hydrolase (EC 3.7.1.3), encoded by 1609_gene. Rhea 16814, 16816; KEGG R00987; MetaNetX MNXR100946.
- H2O + Indole-3-acetamide -> NH3 + Indoleacetate in the cytosol. Indole-3-acetamide amidohydrolase (EC 3.5.1.4), encoded by 3639_gene. Rhea 34374, 34372; KEGG R03096; MetaNetX MNXR95814.
- O2 + L-Tryptophan -> N-Formylkynurenine in the cytosol. L-tryptophan:oxygen 2,3-oxidoreductase (decyclizing) (EC 1.13.11.11, 1.13.11.52), encoded by 1122_gene. Rhea 24539; KEGG R00678; MetaNetX MNXR104944, MNXR140843.
- 2-Amino-3-carboxymuconate semialdehyde -> H2O + Quinolinate in the cytosol. rxn02989, no gene assigned. Rhea 25150; KEGG R04293; MetaNetX MNXR103396, MNXR121824.